Propanoate metabolism in Bacillus cereus (strain 03BB102)
Subsystem of Path2Models BMID000000140681, a genome-scale metabolic model of Bacillus cereus (strain 03BB102). It holds 25 reactions and 33 genes.
The model assigns no subsystems; reactions are grouped by the KEGG pathway of their KEGG reaction, so a group may be only a fragment of its pathway. Arrows are two-way because the pipeline did not curate directions.

reaction | equation | compartment | EC | gene rule | PMID
Methylmalonyl-CoA epimerase | (R)-methylmalonyl-CoA(5-) <-> (S)-methylmalonyl-CoA(5-) | intracellular | 5.1.99.1 | BCA_1977 | -
glycerone-phosphate phosphate-lyase (methylglyoxal-forming) | methylglyoxal + phosphate <-> glycerone phosphate | intracellular | 4.2.3.3 | BCA_1592 or MetaCyc_GH22_1554_MONOMER | -
Acetyl-CoA:carbon-dioxide ligase (ADP-forming) | H(+) + malonyl-CoA(5-) + ADP + phosphate <-> acetyl-CoA(4-) + ATP + bicarbonate | intracellular | 6.4.1.2 | BCA_2632 or BCA_2633 or BCA_4293 or BCA_4294 or BCA_4710 or BCA_4711 | -
Acetyl-CoA:acetyl-CoA C-acetyltransferase | CoA + acetoacetyl-CoA(4-) <-> 2 acetyl-CoA(4-) | intracellular | 2.3.1.16, 2.3.1.9 | BCA_3720 or BCA_4134 or BCA_5494 | -
3-Oxopropanoate:NAD+ oxidoreductase (decarboxylating, CoA-acetylating) | CoA + 3-oxopropanoate + NAD(+) <-> NADH(2-) + CO(2) + acetyl-CoA(4-) | intracellular | 1.2.1.-, 1.2.1.18, 1.2.1.27 | BCA_2423 or BCA_2598 | -
3-Oxopropanoate:NADP+ oxidoreductase (decarboxylating, CoA-acetylating) | CO(2) + acetyl-CoA(4-) + NADPH <-> CoA + 3-oxopropanoate + NADP(+) | intracellular | 1.2.1.-, 1.2.1.18 | BCA_2423 or BCA_2598 | -
beta-alanine:2-oxoglutarate aminotransferase | 3-oxopropanoate + L-glutamate <-> beta-alanine zwitterion + 2-oxoglutarate | intracellular | 2.6.1.19, 2.6.1.55 | BCA_0398 or MetaCyc_GH22_378_MONOMER | -
L-Alanine:3-oxopropanoate aminotransferase | 3-oxopropanoate + L-alanine zwitterion <-> beta-alanine zwitterion + pyruvate | intracellular | 2.6.1.18 | BCA_0398 | -
(2S,3R)-3-hydroxybutane-1,2,3-tricarboxylate pyruvate-lyase (succinate-forming) | pyruvate + succinate(2-) <-> (2S,3R)-3-hydroxybutane-1,2,3-tricarboxylate | intracellular | 4.1.3.30 | MetaCyc_GH22_2376_MONOMER | -
(2S,3R)-3-Hydroxybutane-1,2,3-tricarboxylate hydro-lyase | (2S,3R)-3-hydroxybutane-1,2,3-tricarboxylate <-> (Z)-but-2-ene-1,2,3-tricarboxylate + H2O | intracellular | 4.2.1.99 | MetaCyc_GH22_3659_MONOMER | -
2-Hydroxybutane-1,2,3-tricarboxylate hydro-lyase | (2R,3S)-2-methylcitrate <-> (Z)-but-2-ene-1,2,3-tricarboxylate + H2O | intracellular | 4.2.1.79 | BCA_2418 | -
3-oxopropanoate:NADP+ oxidoreductase (CoA-malonylating) | H(+) + malonyl-CoA(5-) + NADPH <-> CoA + 3-oxopropanoate + NADP(+) | intracellular | 1.2.1.-, 1.2.1.18, 1.2.1.75 | BCA_2423 or BCA_2598 | -
Acetoacetyl-CoA:acetate CoA-transferase | acetoacetate + acetyl-CoA(4-) <-> acetoacetyl-CoA(4-) + acetate | intracellular | 2.8.3.8 | BCA_2376 | -
(S)-Methylmalonate semialdehyde:NAD+ oxidoreductase (CoA-propanoylating) | CoA + NAD(+) + (S)-methylmalonate semialdehyde <-> NADH(2-) + CO(2) + propionyl-CoA(4-) | intracellular | 1.2.1.27 | BCA_2423 or BCA_2598 | -
3-Oxopropanoate:NAD+ oxidoreductase (decarboxylating, CoA-acetylating) | H(+) + NADH(2-) + (R)-methylmalonyl-CoA(5-) <-> CoA + NAD(+) + (S)-methylmalonate semialdehyde | intracellular | 1.2.1.18 | BCA_2423 or BCA_2598 | -
2-Hydroxybutyrate:NAD+ oxidoreductase | H(+) + NADH(2-) + 2-oxobutanoate <-> 2-hydroxybutyrate + NAD(+) | intracellular | 1.1.1.27 | BCA_1989 or BCA_5005 or BCA_5136 | -
Propane-1,3-diol:NAD+ 1-oxidoreductase | H(+) + NADH(2-) + propanal <-> propan-1-ol + NAD(+) | intracellular | 1.1.1.1, 1.1.1.202 | MetaCyc_GH22_4418_MONOMER | -
propanoyl-CoA:phosphate propanoyltransferase | CoA + propanoyl phosphate <-> propionyl-CoA(4-) + phosphate | intracellular | 2.3.1.8, 2.3.1.n10 | BCA_5538 | -
propanoyl-CoA:formate C-propanoyltransferase | formate + propionyl-CoA(4-) <-> CoA + 2-oxobutanoate | intracellular | 2.3.1.54 | BCA_0528 | -
Propionyladenylate:CoA propionyltransferase | H(+) + AMP + propionyl-CoA(4-) <-> CoA + propanoyl-AMP(1-) | intracellular | 6.2.1.1, 6.2.1.17 | BCA_2637 or BCA_4760 or BCA_4780 | -
ATP:propanoate adenylyltransferase | H(+) + ATP + propionate <-> diphosphate(3-) + propanoyl-AMP(1-) | intracellular | 2.8.3.1, 6.2.1.1, 6.2.1.17 | BCA_2637 or BCA_4760 or BCA_4780 | -
ATP:propanoate phosphotransferase | ATP + propionate <-> propanoyl phosphate + ADP | intracellular | 2.7.2.1, 2.7.2.15 | BCA_4752 | -
R03158 | H(+) + CoA + 3-hydroxypropanoate <-> 3-hydroxypropanoyl-CoA(4-) + H2O | intracellular | 3.1.2.4 | MetaCyc_GH22_2382_MONOMER | -
Succinate:CoA ligase (ADP-forming) | ADP + phosphate + succinyl-CoA(5-) <-> CoA + succinate(2-) + ATP | intracellular | 6.2.1.4, 6.2.1.5 | BCA_3934 or BCA_3935 | -
Succinate:CoA ligase (GDP-forming) | H(+) + CoA + succinate(2-) + GTP <-> GDP(2-) + phosphate + succinyl-CoA(5-) | intracellular | 6.2.1.4 | BCA_3934 or BCA_3935 | -